HepG2 (SysBioChalmers/EnzymeConstrained_humanModels): Cholesterol biosynthesis 3  (Kandustch-Russell pathway)
Organism: an organism or community that the file does not name
16 reactions and 9 genes.

1. HMR_1535, EC 1.3.1.72
   H+ + lanosterol + NADPH => 24,25-dihydrolanosterol + NADP+  (cytosol)
   Genes: DHCR24

2. Sterol 14Alpha-Demethylase, EC 1.14.13.70
   24,25-dihydrolanosterol + H+ + NADPH + O2 => 4,4-dimethyl-14alpha-hydroxymethyl-5alpha-cholesta-8-en-3beta-ol + H2O + NADP+  (cytosol)
   Genes: CYP51A1

3. Sterol 14Alpha-Demethylase, EC 1.14.13.70
   4,4-dimethyl-14alpha-hydroxymethyl-5alpha-cholesta-8-en-3beta-ol + H+ + NADPH + O2 => 4,4-dimethyl-14alpha-formyl-5alpha-cholesta-8-en-3beta-ol + 2 H2O + NADP+  (cytosol)
   Genes: CYP51A1

4. Sterol 14Alpha-Demethylase, EC 1.14.13.70
   4,4-dimethyl-14alpha-formyl-5alpha-cholesta-8-en-3beta-ol + H+ + NADPH + O2 => 4,4-dimethyl-5alpha-cholesta-8,14-dien-3-beta-ol + formate + H2O + NADP+  (cytosol)
   Genes: CYP51A1

5. Delta14-Sterol Reductase, EC 1.3.1.70
   4,4-dimethyl-5alpha-cholesta-8,14-dien-3-beta-ol + H+ + NADPH => 4,4-dimethyl-5alpha-cholesta-8-en-3-beta-ol + NADP+  (cytosol)
   Genes: LBR or TM7SF2

6. Methylsterol Monooxygenase, EC 1.14.13.72
   4,4-dimethyl-5alpha-cholesta-8-en-3-beta-ol + H+ + NADPH + O2 => 4alpha-hydroxymethyl-4beta-methyl-5alpha-cholesta-8-en-3beta-ol + H2O + NADP+  (cytosol)
   Genes: MSMO1 or FAXDC2

7. Methylsterol Monooxygenase, EC 1.14.13.72
   4alpha-hydroxymethyl-4beta-methyl-5alpha-cholesta-8-en-3beta-ol + H+ + NADPH + O2 => 4alpha-formyl-4beta-methyl-5alpha-cholesta-8-en-3beta-ol + 2 H2O + NADP+  (cytosol)
   Genes: MSMO1 or FAXDC2

8. Methylsterol Monooxygenase, EC 1.14.13.72
   4alpha-formyl-4beta-methyl-5alpha-cholesta-8-en-3beta-ol + H+ + NADPH + O2 => 4alpha-carboxy-4beta-methyl-5alpha-cholesta-8-en-3beta-ol + H2O + NADP+  (cytosol)
   Genes: MSMO1 or FAXDC2

9. 3Beta-Hydroxysteroid-4Alpha-Carboxylate 3-Dehydrogenase (Decarboxylating), EC 1.1.1.170
   4alpha-carboxy-4beta-methyl-5alpha-cholesta-8-en-3beta-ol + NADP+ => 4alpha-methyl-5alpha-cholesta-8-en-3-one + CO2 + H+ + NADPH  (cytosol)
   Genes: NSDHL

10. 3Beta-Hydroxysteroid 3-Dehydrogenase, EC 1.1.1.270
   4alpha-methyl-5alpha-cholesta-8-en-3-one + H+ + NADPH => 4alpha-methyl-cholesta-8-enol + NADP+  (cytosol)
   Genes: HSD17B7

11. Methylsterol Monooxygenase, EC 1.14.13.72
   4alpha-methyl-cholesta-8-enol + H+ + NADPH + O2 => 4alpha-hydroxymethyl-5alpha-cholesta-8-en-3beta-ol + H2O + NADP+  (cytosol)
   Genes: MSMO1 or FAXDC2

12. Methylsterol Monooxygenase, EC 1.14.13.72
   4alpha-hydroxymethyl-5alpha-cholesta-8-en-3beta-ol + H+ + NADPH + O2 => 4alpha-formyl-5alpha-cholesta-8-en-3beta-ol + 2 H2O + NADP+  (cytosol)
   Genes: MSMO1 or FAXDC2

13. Methylsterol Monooxygenase, EC 1.14.13.72
   4alpha-formyl-5alpha-cholesta-8-en-3beta-ol + H+ + NADPH + O2 => 4alpha-carboxy-5alpha-cholesta-8-en-3beta-ol + H2O + NADP+  (cytosol)
   Genes: MSMO1 or FAXDC2

14. 3Beta-Hydroxysteroid-4Alpha-Carboxylate 3-Dehydrogenase (Decarboxylating), EC 1.1.1.170
   4alpha-carboxy-5alpha-cholesta-8-en-3beta-ol + NADP+ => 5alpha-cholesta-8-en-3-one + CO2 + H+ + NADPH  (cytosol)
   Genes: NSDHL

15. 3Beta-Hydroxysteroid 3-Dehydrogenase, EC 1.1.1.270
   5alpha-cholesta-8-en-3-one + H+ + NADPH => cholestenol + NADP+  (cytosol)
   Genes: HSD17B7

16. HMR_1553, EC 5.3.3.5
   cholestenol => lathosterol  (cytosol)
   Genes: EBP

Genes: DHCR24, CYP51A1, LBR, TM7SF2, MSMO1, FAXDC2, NSDHL, HSD17B7, EBP